C_beijerinckii_13821 (DriesClose/Validation-PaRMMoSaHN): NAD salvage pathway II (PNC IV cycle)
Organism: an organism or community that the file does not name
7 reactions and 7 genes.

1. NAD+ phosphohydrolase (rxn00076_c0), EC 3.6.1.9, 3.6.1.19
   H2O + NAD => 2 H+ + AMP + Nicotinamide ribonucleotide  (cytosol)
   Genes: EGBHEG_15210 or EGBHEG_22700 or EGBHEG_25280 or EGBHEG_26105

2. ATP:nicotinamide-nucleotide adenylyltransferase (rxn00105_c0), EC 2.7.7.18
   ATP + Nicotinamide ribonucleotide <=> PPi + NAD  (cytosol)
   Genes: EGBHEG_25400

3. Nicotinamide-D-ribonucleotide amidohydrolase (rxn01669_c0), EC 3.5.1.42
   H2O + Nicotinamide ribonucleotide => NH3 + Nicotinate ribonucleotide  (cytosol)
   Genes: EGBHEG_06620

4. ATP:nicotinamide-nucleotide adenylyltransferase (rxn02155_c0), EC 2.7.7.18
   ATP + Nicotinate ribonucleotide <=> PPi + Deamido-NAD  (cytosol)
   Genes: EGBHEG_25400

5. deamido-NAD+:ammonia ligase (AMP-forming) (rxn00138_c0), EC 6.3.5.1
   NH3 + ATP + Deamido-NAD => PPi + 2 H+ + NAD + AMP  (cytosol)
   Genes: EGBHEG_18740

6. Deamido-NAD+:L-glutamine amido-ligase (AMP-forming) (rxn00190_c0), EC 6.3.5.1
   H2O + ATP + L-Glutamine + Deamido-NAD => PPi + 2 H+ + NAD + L-Glutamate + AMP  (cytosol)
   Genes: EGBHEG_18740

7. Deamino-NAD+ nucleotidohydrolase (rxn02154_c0), EC 3.6.1.9, 3.6.1.19
   H2O + Deamido-NAD => 2 H+ + AMP + Nicotinate ribonucleotide  (cytosol)
   Genes: EGBHEG_15210 or EGBHEG_22700 or EGBHEG_25280 or EGBHEG_26105

Genes: EGBHEG_15210, EGBHEG_22700, EGBHEG_25280, EGBHEG_26105, EGBHEG_25400, EGBHEG_18740, EGBHEG_06620